A KEGG organism pathway
Organism: Takifugu flavidus (sansaifugu) (Eukaryotes > Animals > Fishes > other Teleostei) (part 8 of 13)
Genes are placed on KEGG's reference pathway by orthology. The organism may not use every step.

Further reactions:
* (S)-Methylmalonate semialdehyde <=> Methylmalonate. Methylmalonate + Hydrogen peroxide <=> (S)-Methylmalonate semialdehyde + Oxygen + H2O (R03871, EC 1.2.3.1). Catalysed by aldehyde oxidase: aox6.
* (S)-Methylmalonate semialdehyde <=> L-3-Aminoisobutanoate. L-3-Aminoisobutanoate + 2-Oxoglutarate <=> (S)-Methylmalonate semialdehyde + L-Glutamate (R04188, EC 2.6.1.22). Catalysed by 4-aminobutyrate aminotransferase / (S)-3-amino-2-methylpropionate transaminase: abat.
* 2-Methylpropanoyl-CoA <=> [Dihydrolipoyllysine-residue (2-methylpropanoyl)transferase] S-(2-methylpropanoyl)dihydrolipoyllysine. 2-Methylpropanoyl-CoA + Enzyme N6-(dihydrolipoyl)lysine <=> CoA + [Dihydrolipoyllysine-residue (2-methylpropanoyl)transferase] S-(2-methylpropanoyl)dihydrolipoyllysine (R02662, EC 2.3.1.168). Catalysed by 2-oxoisovalerate dehydrogenase E2 component (dihydrolipoyl transacylase): dbt.
* (9Z,12Z,15Z)-Octadecatrienoic acid <=> Phosphatidylcholine. Phosphatidylcholine + H2O <=> 1-Acyl-sn-glycero-3-phosphocholine + (9Z,12Z,15Z)-Octadecatrienoic acid (R07859, EC 3.1.1.4). Catalysed by secretory phospholipase A2: pla2g10 (130514997), 130517184, pla2g3 (130517617), pla2g1b (130526068), pla2g12a (130527756), 130527917, pla2g12b (130533593), proca1 (130534821); phospholipase B1, membrane-associated: si:dkey-177p2.18 (130516081), 130516497, plb1 (130540069); cytosolic phospholipase A2: 130515138, 130515176, 130520709, pla2g4ab (130528700); calcium-independent phospholipase A2: pla2g6 (130526776); HRAS-like suppressor 3: plaat1l (130523416), 130531863, 130531864.
* Phosphatidylcholine <=> Phosphatidate. Phosphatidylcholine + H2O <=> Phosphatidate + Choline (R01310, EC 3.1.4.4). Catalysed by phospholipase D1/2: pld1b (130514225), pld2 (130537893), pld1a (130540276); phospholipase D3/4: 130513169, pld3 (130534615).
* Phosphatidylcholine <=> Phosphatidylserine. Phosphatidylcholine + L-Serine <=> Phosphatidylserine + Choline (R07377). Catalysed by phosphatidylserine synthase 1: ptdss1b (130518513), ptdss1a (130533124).
* (9Z,12Z,15Z)-Octadecatrienoic acid <=> Phosphatidylcholine. Phosphatidylcholine + H2O <=> 2-Acyl-sn-glycero-3-phosphocholine + (9Z,12Z,15Z)-Octadecatrienoic acid (R07860, EC 3.1.1.32). Catalysed by HRAS-like suppressor 3: plaat1l, 130531863, 130531864.
* Phenylpyruvate <=> 2-Hydroxyphenylacetate. Phenylpyruvate + Oxygen <=> 2-Hydroxyphenylacetate + CO2 (R01372, EC 1.13.11.27). Catalysed by 4-hydroxyphenylpyruvate dioxygenase: 130520522, 130537711, 130537712, 130537714, 130538054.
* Phenylpyruvate <=> 2-Hydroxy-3-phenylpropenoate (R01378, EC 5.3.2.1). Catalysed by phenylpyruvate tautomerase: mif (130530814).
* L-Phenylalanine <=> Phenylpyruvate. L-Phenylalanine + H2O + Oxygen <=> Phenylpyruvate + Ammonia + Hydrogen peroxide (R00689, EC 1.4.3.2). Catalysed by L-amino-acid oxidase: 130523058, il4i1.
* Phenylacetic acid <=> Phenylacetaldehyde. Phenylacetaldehyde + NAD+ + H2O <=> Phenylacetic acid + NADH + H+ (R02536, EC 1.2.1.5). Catalysed by aldehyde dehydrogenase (NAD(P)+): aldh3b1, aldh3b4.
* Phenylacetic acid <=> Phenylacetaldehyde. Phenylacetaldehyde + NADP+ + H2O <=> Phenylacetic acid + NADPH + H+ (R02537, EC 1.2.1.5). Catalysed by aldehyde dehydrogenase (NAD(P)+): aldh3b1, aldh3b4.
* 3-Fumarylpyruvate <=> Fumarate + Pyruvate. 3-Fumarylpyruvate + H2O <=> Fumarate + Pyruvate (R01085, EC 3.7.1.5). Catalysed by acylpyruvate hydrolase: fahd1 (130514923).
* Gentisate aldehyde <=> 2,5-Dihydroxybenzoate. 2,5-Dihydroxybenzoate + Hydrogen peroxide <=> Gentisate aldehyde + Oxygen + H2O (R02657, EC 1.2.3.1). Catalysed by aldehyde oxidase: aox6.
* L-Phenylalanine <=> Phenethylamine. L-Phenylalanine <=> Phenethylamine + CO2 (R00699, EC 4.1.1.28). Catalysed by aromatic-L-amino-acid/L-tryptophan decarboxylase: ddc.
* L-Phenylalanine <=> L-Tyrosine. Tetrahydrobiopterin + L-Phenylalanine + Oxygen <=> Dihydrobiopterin + L-Tyrosine + H2O (R01795, EC 1.14.16.1). Catalysed by phenylalanine-4-hydroxylase: pah (130519136).
* L-Tyrosine + 3,4-Dihydroxy-L-phenylalanine <=> Dopaquinone. 3,4-Dihydroxy-L-phenylalanine + L-Tyrosine + Oxygen <=> Dopaquinone + 3,4-Dihydroxy-L-phenylalanine + H2O (R02078, EC 1.14.18.1). Catalysed by tyrosinase: 130521098, tyr, 130537493.
* 3-(4-Hydroxyphenyl)pyruvate <=> 2-Hydroxy-3-(4-hydroxyphenyl)propenoate (R03342, EC 5.3.2.1). Catalysed by phenylpyruvate tautomerase: mif.
* 4-Hydroxyphenylacetaldehyde <=> 4-Hydroxyphenylacetate. 4-Hydroxyphenylacetaldehyde + NAD+ + H2O <=> 4-Hydroxyphenylacetate + NADH + H+ (R02695, EC 1.2.1.5). Catalysed by aldehyde dehydrogenase (NAD(P)+): aldh3b1, aldh3b4.
* 4-Hydroxyphenylacetaldehyde <=> 4-Hydroxyphenylacetate. 4-Hydroxyphenylacetaldehyde + NADP+ + H2O <=> 4-Hydroxyphenylacetate + NADPH + H+ (R02697, EC 1.2.1.5). Catalysed by aldehyde dehydrogenase (NAD(P)+): aldh3b1, aldh3b4.
* Mandelonitrile <=> Prunasin. Prunasin + H2O <=> Mandelonitrile + D-Glucose (R02558, EC 3.2.1.21). Catalysed by beta-glucosidase: gba3 (130522943).
* Prunasin <=> Amygdalin. Prunasin + D-Glucose <=> Amygdalin + H2O (R02985, EC 3.2.1.21). Catalysed by beta-glucosidase: gba3.
* Quercetin <=> Isoquercitrin. Isoquercitrin + H2O <=> Quercetin + beta-D-Glucose (R13065, EC 3.2.1.21). Catalysed by beta-glucosidase: gba3.
* 4-Coumaryl alcohol <=> p-Hydroxyphenyl lignin (R04007, EC 1.11.1.7). Catalysed by peroxiredoxin 6: prdx6 (130529173), 130538938.
* Coniferyl alcohol <=> Guaiacyl lignin (R02596, EC 1.11.1.7). Catalysed by peroxiredoxin 6: prdx6, 130538938.
* Sinapyl alcohol <=> Syringyl lignin (R03919, EC 1.11.1.7). Catalysed by peroxiredoxin 6: prdx6, 130538938.
* cis-Aconitate <=> Itaconate. cis-Aconitate <=> Itaconate + CO2 (R02243, EC 4.1.1.6). Catalysed by aconitate decarboxylase: acod1 (130530246), 130531649, 130531650.
* Citrate <=> beta-Citryl-L-glutamate. ATP + Citrate + L-Glutamate <=> ADP + Orthophosphate + beta-Citryl-L-glutamate (R10677, EC 6.3.1.17). Catalysed by beta-citrylglutamate/N-acetylaspartylglutamate synthase: rimkla (130530628).
* 3-Phospho-D-glyceroyl phosphate <=> 2,3-Bisphospho-D-glycerate (R01662, EC 5.4.2.4). Catalysed by bisphosphoglycerate/phosphoglycerate mutase: bpgm.
* 2,3-Bisphospho-D-glycerate <=> 3-Phospho-D-glycerate. 2,3-Bisphospho-D-glycerate + Protein histidine <=> 3-Phospho-D-glycerate + Protein N(tau)-phospho-L-histidine (R01516, EC 5.4.2.11). Catalysed by bisphosphoglycerate/phosphoglycerate mutase: bpgm.
* 2,3-Bisphospho-D-glycerate <=> 2-Phospho-D-glycerate. 2,3-Bisphospho-D-glycerate + H2O <=> 2-Phospho-D-glycerate + Orthophosphate (R09532, EC 3.1.3.80). Catalysed by multiple inositol-polyphosphate phosphatase / 2,3-bisphosphoglycerate 3-phosphatase: 130533521, 130534004, minpp1b (130540382).
* D-Ribulose 5-phosphate <=> D-Ribulose. ATP + D-Ribulose <=> ADP + D-Ribulose 5-phosphate (R01526, EC 2.7.1.47). Catalysed by D-ribulokinase: fggy (130538910).
* GTP <=> GMP. GTP + H2O <=> GMP + Diphosphate (R00426, EC 3.6.1.9). Catalysed by ectonucleotide pyrophosphatase/phosphodiesterase family member 1/3: enpp1, 130517953.
* GMP <=> GDP. GDP + H2O <=> GMP + Orthophosphate (R00328, EC 3.6.1.5, 3.6.1.6). Catalysed by apyrase: 130520111, entpd3; ectonucleoside triphosphate diphosphohydrolase 5/6: 130515716, entpd6 (130533774), entpd5a (130540224); soluble calcium-activated nucleotidase 1: cant1a (130515398), cant1b (130527973); ectonucleoside triphosphate diphosphohydrolase 4: entpd4 (130526166).
* GDP <=> GTP. GTP + H2O <=> GDP + Orthophosphate (R00335, EC 3.6.1.5). Catalysed by apyrase: 130520111, entpd3.
* Guanosine 3'-diphosphate 5'-triphosphate <=> Guanosine 3',5'-bis(diphosphate). Guanosine 3'-diphosphate 5'-triphosphate + H2O <=> Guanosine 3',5'-bis(diphosphate) + Orthophosphate (R03409, EC 3.6.1.11). Catalysed by exopolyphosphatase: prune1 (130533257).
* Guanosine 3',5'-bis(diphosphate) <=> GDP. Guanosine 3',5'-bis(diphosphate) + H2O <=> GDP + Diphosphate (R00336, EC 3.1.7.2). Catalysed by guanosine-3',5'-bis(diphosphate) 3'-pyrophosphohydrolase: hddc3 (130518962).
* GDP <=> GTP. GTP + Pyruvate <=> GDP + Phosphoenolpyruvate (R00430, EC 2.7.1.40). Catalysed by pyruvate kinase: pkma, pklr, pkmb.
* GTP <=> 3',5'-Cyclic GMP. GTP <=> 3',5'-Cyclic GMP + Diphosphate (R00434, EC 4.6.1.1, 4.6.1.2). Catalysed by guanylate cyclase, other: 130530972, 130532866; adenylate cyclase 1: 130529086, adcy1a (130538675); adenylate cyclase 2: adcy2b (130518647), adcy2a (130532478); adenylate cyclase 3: 130515968, adcy3a (130532052); adenylate cyclase 5: adcy5 (130524813); adenylate cyclase 6: 130529878, 130530663; adenylate cyclase 7: adcy7 (130521879); adenylate cyclase 8: si:dkey-206f10.1 (130516250), 130523019, adcy8 (130538837); adenylate cyclase 9: 130515478, 130527581; guanylate cyclase soluble subunit alpha: gucy1a1 (130527206), gucy1a2 (130535558); guanylate cyclase soluble subunit beta: gucy1b1 (130527208), 130534984; heat-stable enterotoxin receptor: gucy2ca (130514489), gucy2cb (130538440); guanylate cyclase 2D/E: 130522461; guanylate cyclase 2F: gc2 (130522370), gucy2f (130535307); atrial natriuretic peptide receptor 1: 130518414, npr1b (130532168); atrial natriuretic peptide receptor 2: npr2 (130517713), 130523309, 130528136; guanylate cyclase 2G: gucy2g (130534763).
* 3',5'-Cyclic GMP <=> GMP. 3',5'-Cyclic GMP + H2O <=> GMP (R01234, EC 3.1.4.17, 3.1.4.35). Catalysed by rod cGMP-specific 3',5'-cyclic phosphodiesterase subunit alpha: pde6a (130531448); cGMP-inhibited 3',5'-cyclic phosphodiesterase B: pde3b (130521036); dual 3',5'-cyclic-AMP and -GMP phosphodiesterase 11: pde11a (130519208), pde11al (130532556); calcium/calmodulin-dependent 3',5'-cyclic nucleotide phosphodiesterase: pde1ca (130513916), 130523235, 130524032, pde1cb (130538685); rod cGMP-specific 3',5'-cyclic phosphodiesterase subunit beta: pde6b (130516892); cone cGMP-specific 3',5'-cyclic phosphodiesterase subunit alpha': pde6c (130523474), 130533564; retinal rod rhodopsin-sensitive cGMP 3',5'-cyclic phosphodiesterase subunit delta: pde6d (130529302); retinal rod rhodopsin-sensitive cGMP 3',5'-cyclic phosphodiesterase subunit gamma: pde6gb (130534921); retinal cone rhodopsin-sensitive cGMP 3',5'-cyclic phosphodiesterase subunit gamma: 130514481, 130520427, 130527847; high affinity cGMP-specific 3',5'-cyclic phosphodiesterase 9: 130523415, si:dkey-219c10.4 (130534037), pde9ac (130534771), pde9aa (130537178); cGMP-specific 3',5'-cyclic phosphodiesterase: pde5ab (130522674); cGMP-dependent 3',5'-cyclic phosphodiesterase: pde2a (130534473); cAMP and cAMP-inhibited cGMP 3',5'-cyclic phosphodiesterase 10: pde10a (130533805); cGMP-inhibited 3',5'-cyclic phosphodiesterase A: pde3a (130535000), 130536668.
* Guanine <=> GMP. GMP + Diphosphate <=> Guanine + 5-Phospho-alpha-D-ribose 1-diphosphate (R01229, EC 2.4.2.8). Catalysed by hypoxanthine phosphoribosyltransferase: hprt1 (130531341), hprt1l (130536871).
* Xanthine <=> Xanthosine 5'-phosphate. Xanthosine 5'-phosphate + Diphosphate <=> Xanthine + 5-Phospho-alpha-D-ribose 1-diphosphate (R02142, EC 2.4.2.8). Catalysed by hypoxanthine phosphoribosyltransferase: hprt1, hprt1l.
* Xanthosine 5'-phosphate <=> Xanthosine. Xanthosine 5'-phosphate + H2O <=> Xanthosine + Orthophosphate (R02719, EC 3.1.3.5). Catalysed by 5'-nucleotidase: 130515802, nt5c2l1, nt5c1aa, 130522143, nt5c2b, 130533806, 130535749, 130539742; 5'-nucleotidase: 130513272, 130516190.
* Xanthosine <=> Xanthine. Xanthosine + Orthophosphate <=> Xanthine + alpha-D-Ribose 1-phosphate (R02297, EC 2.4.2.1). Catalysed by purine-nucleoside phosphorylase: pnp5a, pnp4a, pnp5b.
* 1,7-Dimethylxanthine <=> 1,7-Dimethyluric acid. 1,7-Dimethylxanthine + Oxygen + H2O <=> 1,7-Dimethyluric acid + Hydrogen peroxide (R07977, EC 1.17.3.2). Catalysed by xanthine dehydrogenase/oxidase: xdh.
* dGTP <=> dGMP. dGTP + H2O <=> dGMP + Diphosphate (R01855, EC 3.6.1.-). Catalysed by XTP/dITP diphosphohydrolase: itpa (130529179).
* Deoxyguanosine <=> dGMP. ATP + Deoxyguanosine <=> ADP + dGMP (R01967, EC 2.7.1.113). Catalysed by deoxycitidine/deoxyadenosine/deoxyguanosine kinase: dck (130517132), zgc:110540 (130537512); deoxyguanosine kinase: dguok (130525631).
* Deoxyguanosine <=> dGMP. dGMP + H2O <=> Deoxyguanosine + Orthophosphate (R01968, EC 3.1.3.5, 3.1.3.89). Catalysed by 5'-nucleotidase: 130515802, nt5c2l1, nt5c1aa, 130522143, nt5c2b, 130533806, 130535749, 130539742; 5'-deoxynucleotidase: hddc2 (130515693); 5'-nucleotidase: 130513272, 130516190.
* Deoxyguanosine <=> Guanine. Deoxyguanosine + Orthophosphate <=> Guanine + 2-Deoxy-D-ribose 1-phosphate (R01969, EC 2.4.2.1). Catalysed by purine-nucleoside phosphorylase: pnp5a, pnp4a, pnp5b.
* Dihydrofolate <=> Folate. Dihydrofolate + NAD+ <=> Folate + NADH + H+ (R02235, EC 1.5.1.3). Catalysed by dihydrofolate reductase: dhfr, zgc:153031.
* Folate <=> Tetrahydrofolate. Tetrahydrofolate + 2 NAD+ <=> Folate + 2 NADH + 2 H+ (R00937, EC 1.5.1.3). Catalysed by dihydrofolate reductase: dhfr, zgc:153031.
* Tetrahydrofolate <=> 10-Formyltetrahydrofolate. 10-Formyltetrahydrofolate + NADP+ + H2O <=> Tetrahydrofolate + CO2 + NADPH + H+ (R00941, EC 1.5.1.6). Catalysed by formyltetrahydrofolate dehydrogenase: aldh1l2 (130519515), 130524463.
* 5,10-Methylenetetrahydrofolate <=> 5-Methyltetrahydrofolate. 5-Methyltetrahydrofolate + NADP+ <=> 5,10-Methylenetetrahydrofolate + NADPH + H+ (R01224, EC 1.5.1.53). Catalysed by methylenetetrahydrofolate reductase (NADPH): mthfr (130530456).
* Tetrahydrofolate <=> Folinic acid. Folinic acid + L-Glutamate <=> Tetrahydrofolate + N-Formyl-L-glutamate (R03189, EC 2.1.2.5). Catalysed by glutamate formiminotransferase / formiminotetrahydrofolate cyclodeaminase: ftcd.
* Folinic acid <=> 5,10-Methenyltetrahydrofolate. ATP + Folinic acid + H+ <=> ADP + Orthophosphate + 5,10-Methenyltetrahydrofolate (R02301, EC 6.3.3.2). Catalysed by 5-formyltetrahydrofolate cyclo-ligase: mthfs (130515437).
* 5,10-Methenyltetrahydrofolate <=> 5-Formiminotetrahydrofolate. 5-Formiminotetrahydrofolate + H+ <=> 5,10-Methenyltetrahydrofolate + Ammonia (R02302, EC 4.3.1.4). Catalysed by glutamate formiminotransferase / formiminotetrahydrofolate cyclodeaminase: ftcd.
* Tetrahydrofolate <=> 10-Formyltetrahydrofolate. L-Methionyl-tRNA + 10-Formyltetrahydrofolate <=> Tetrahydrofolate + N-Formylmethionyl-tRNA (R03940, EC 2.1.2.9). Catalysed by methionyl-tRNA formyltransferase: mtfmt (130513783).
* Tetrahydrofolate <=> 5,10-Methenyltetrahydrofolate. 5'-Phosphoribosylglycinamide + 5,10-Methenyltetrahydrofolate + H2O <=> 5'-Phosphoribosyl-N-formylglycinamide + Tetrahydrofolate (R04326, EC 2.1.2.2). Catalysed by phosphoribosylamine--glycine ligase / phosphoribosylglycinamide formyltransferase / phosphoribosylformylglycinamidine cyclo-ligase: gart.
* Folate <=> Tetrahydrofolate. Tetrahydrofolate + 2 NADP+ <=> Folate + 2 NADPH + 2 H+ (R00940, EC 1.5.1.3). Catalysed by dihydrofolate reductase: dhfr, zgc:153031.
* Dihydrofolate <=> Folate. Dihydrofolate + NADP+ <=> Folate + NADPH + H+ (R02236, EC 1.5.1.3). Catalysed by dihydrofolate reductase: dhfr, zgc:153031.
* L-Methionine <=> 4-Methylthio-2-oxobutanoic acid. L-Methionine + H2O + Oxygen <=> 4-Methylthio-2-oxobutanoic acid + Ammonia + Hydrogen peroxide (R00648, EC 1.4.3.2). Catalysed by L-amino-acid oxidase: 130523058, il4i1.
* Methanethiol <=> Hydrogen sulfide. Methanethiol + Oxygen + H2O <=> Hydrogen sulfide + Formaldehyde + Hydrogen peroxide (R01851, EC 1.8.3.4). Catalysed by methanethiol oxidase: selenbp1 (130532072).
* Thiosulfate <=> Sulfite. Thiosulfate + Cyanide ion <=> Sulfite + Thiocyanate (R01931, EC 2.8.1.1). Catalysed by thiosulfate/3-mercaptopyruvate sulfurtransferase: mpst, 130514776, 130526773.
* ADP <=> AMP. ADP + H2O <=> AMP + Orthophosphate (R00122, EC 3.6.1.5). Catalysed by apyrase: 130520111, entpd3.
* AMP <=> Adenosine. ATP + Adenosine <=> ADP + AMP (R00185, EC 2.7.1.20). Catalysed by adenosine kinase: adka (130533706), adkb (130537323).
* Adenosine <=> Adenine. Adenosine + Orthophosphate <=> Adenine + alpha-D-Ribose 1-phosphate (R01561, EC 2.4.2.1). Catalysed by purine-nucleoside phosphorylase: pnp5a, pnp4a, pnp5b; purine-nucleoside/S-methyl-5'-thioadenosine phosphorylase / adenosine deaminase: lacc1.
* AMP <=> Adenine. AMP + Diphosphate <=> Adenine + 5-Phospho-alpha-D-ribose 1-diphosphate (R00190, EC 2.4.2.7). Catalysed by adenine phosphoribosyltransferase: aprt (130534135).
* P1,P4-Bis(5'-adenosyl)tetraphosphate <=> ATP. P1,P4-Bis(5'-adenosyl)tetraphosphate + H2O <=> ATP + AMP (R00184, EC 3.6.1.17). Catalysed by bis(5'-nucleosidyl)-tetraphosphatase: nudt2 (130524439).
* ATP <=> AMP. ATP + H2O <=> AMP + Diphosphate (R00087, EC 3.6.1.9). Catalysed by ectonucleotide pyrophosphatase/phosphodiesterase family member 1/3: enpp1, 130517953.
* ATP <=> 3',5'-Cyclic AMP. ATP <=> 3',5'-Cyclic AMP + Diphosphate (R00089, EC 4.6.1.1). Catalysed by adenylate cyclase 1: 130529086, adcy1a; adenylate cyclase 2: adcy2b, adcy2a; adenylate cyclase 3: 130515968, adcy3a; adenylate cyclase 5: adcy5; adenylate cyclase 6: 130529878, 130530663; adenylate cyclase 7: adcy7; adenylate cyclase 8: si:dkey-206f10.1, 130523019, adcy8; adenylate cyclase 9: 130515478, 130527581.
* 3',5'-Cyclic AMP <=> AMP. 3',5'-Cyclic AMP + H2O <=> AMP (R00191, EC 3.1.4.17, 3.1.4.53). Catalysed by cAMP-specific phosphodiesterase 4: pde4a (130514392), pde4d (130526151), 130526809, pde4ba (130528236), pde4cb (130528392), 130538902, pde4ca (130539591); cGMP-inhibited 3',5'-cyclic phosphodiesterase B: pde3b; dual 3',5'-cyclic-AMP and -GMP phosphodiesterase 11: pde11a, pde11al; calcium/calmodulin-dependent 3',5'-cyclic nucleotide phosphodiesterase: pde1ca, 130523235, 130524032, pde1cb; cGMP-dependent 3',5'-cyclic phosphodiesterase: pde2a; high affinity cAMP-specific 3',5'-cyclic phosphodiesterase 7: pde7a (130513673), 130516197; high affinity cAMP-specific and IBMX-insensitive 3',5'-cyclic phosphodiesterase 8: pde8a (130517203), pde8b (130517270); cAMP and cAMP-inhibited cGMP 3',5'-cyclic phosphodiesterase 10: pde10a; cGMP-inhibited 3',5'-cyclic phosphodiesterase A: pde3a, 130536668.
* dATP <=> dADP. dATP + Pyruvate <=> dADP + Phosphoenolpyruvate (R01138, EC 2.7.1.40). Catalysed by pyruvate kinase: pkma, pklr, pkmb.
* dADP <=> dAMP. ATP + dAMP <=> ADP + dADP (R01547, EC 2.7.4.3). Catalysed by adenylate kinase: 130515998, ak1, ak2, ak8, ak4, ak5, ak7b; adenylate kinase: ak6; adenylate/nucleoside-diphosphate kinase: 130515847, 130516184, 130516548.
* dAMP <=> Deoxyadenosine. dAMP + H2O <=> Deoxyadenosine + Orthophosphate (R02088, EC 3.1.3.5, 3.1.3.89). Catalysed by 5'-nucleotidase: 130515802, nt5c2l1, nt5c1aa, 130522143, nt5c2b, 130533806, 130535749, 130539742; 5'-deoxynucleotidase: hddc2; 5'-nucleotidase: 130513272, 130516190.
* Deoxyadenosine <=> Deoxyinosine. Deoxyadenosine + H2O <=> Deoxyinosine + Ammonia (R02556, EC 3.5.4.4). Catalysed by adenosine deaminase: ada; adenosine deaminase CECR1: ada2b, ada2a.
* Deoxyadenosine <=> Adenine. Deoxyadenosine + Orthophosphate <=> Adenine + 2-Deoxy-D-ribose 1-phosphate (R02557, EC 2.4.2.1). Catalysed by purine-nucleoside phosphorylase: pnp5a, pnp4a, pnp5b.
* dAMP <=> Deoxyadenosine. ATP + Deoxyadenosine <=> ADP + dAMP (R02089, EC 2.7.1.76). Catalysed by deoxycitidine/deoxyadenosine/deoxyguanosine kinase: dck, zgc:110540.
* Sulfite <=> Sulfate. Sulfite + Oxygen + H2O <=> Sulfate + Hydrogen peroxide (R00533, EC 1.8.3.1). Catalysed by sulfite oxidase: suox (130524605).
* Hydrogen sulfide <=> S-Sulfanylglutathione. Hydrogen sulfide + Glutathione + Quinone <=> S-Sulfanylglutathione + Hydroquinone (R11929, EC 1.8.5.8). Catalysed by eukaryotic sulfide quinone oxidoreductase: 130535902, sqor (130535903).
* S-Sulfanylglutathione <=> Sulfite. S-Sulfanylglutathione + Oxygen + H2O <=> Glutathione + Sulfite (R08678, EC 1.13.11.18). Catalysed by sulfur dioxygenase: ethe1 (130532285).
* Cob(I)yrinate a,c diamide <=> Adenosyl cobyrinate a,c diamide. Cob(I)yrinate a,c diamide + ATP <=> Adenosyl cobyrinate a,c diamide + Triphosphate (R05220, EC 2.5.1.17). Catalysed by cob(I)alamin adenosyltransferase: mmab.
* 1-(5'-Phosphoribosyl)-5-amino-4-imidazolecarboxamide <=> 5-Amino-4-imidazolecarboxyamide. 1-(5'-Phosphoribosyl)-5-amino-4-imidazolecarboxamide + Diphosphate <=> 5-Amino-4-imidazolecarboxyamide + 5-Phospho-alpha-D-ribose 1-diphosphate (R04378, EC 2.4.2.7). Catalysed by adenine phosphoribosyltransferase: aprt.
* Hypoxanthine <=> Deoxyinosine. Deoxyinosine + Orthophosphate <=> Hypoxanthine + 2-Deoxy-D-ribose 1-phosphate (R02748, EC 2.4.2.1). Catalysed by purine-nucleoside phosphorylase: pnp5a, pnp4a, pnp5b.
* IMP <=> Hypoxanthine. IMP + Diphosphate <=> Hypoxanthine + 5-Phospho-alpha-D-ribose 1-diphosphate (R01132, EC 2.4.2.8). Catalysed by hypoxanthine phosphoribosyltransferase: hprt1, hprt1l.
* IMP <=> GMP. IMP + Ammonia + NADP+ <=> GMP + NADPH + H+ (R01134, EC 1.7.1.7). Catalysed by GMP reductase: gmpr (130518005), gmpr2 (130522164).
* Dimethylallyl diphosphate <=> tRNA containing 6-isopentenyladenosine. Dimethylallyl diphosphate + tRNA adenine <=> Diphosphate + tRNA containing 6-isopentenyladenosine (R01122, EC 2.5.1.75). Catalysed by tRNA dimethylallyltransferase: trit1 (130517935).
* 3-Methyl-2-oxobutanoic acid <=> [Dihydrolipoyllysine-residue (2-methylpropanoyl)transferase] S-(2-methylpropanoyl)dihydrolipoyllysine. 3-Methyl-2-oxobutanoic acid + Enzyme N6-(lipoyl)lysine <=> [Dihydrolipoyllysine-residue (2-methylpropanoyl)transferase] S-(2-methylpropanoyl)dihydrolipoyllysine + CO2 (R01701, EC 1.2.4.4). Catalysed by 2-oxoisovalerate dehydrogenase E1 component subunit alpha: bckdha; 2-oxoisovalerate dehydrogenase E1 component subunit beta: bckdhb.
* 2-Oxobutanoate <=> 2-(alpha-Hydroxypropyl)thiamine diphosphate. 2-Oxobutanoate + Thiamin diphosphate <=> 2-(alpha-Hydroxypropyl)thiamine diphosphate + CO2 (R10996, EC 1.2.4.4). Catalysed by 2-oxoisovalerate dehydrogenase E1 component subunit alpha: bckdha; 2-oxoisovalerate dehydrogenase E1 component subunit beta: bckdhb.
* 2-(alpha-Hydroxypropyl)thiamine diphosphate <=> Enzyme N6-(S-propyldihydrolipoyl)lysine. 2-(alpha-Hydroxypropyl)thiamine diphosphate + Enzyme N6-(lipoyl)lysine <=> Enzyme N6-(S-propyldihydrolipoyl)lysine + Thiamin diphosphate (R10997, EC 1.2.4.4). Catalysed by 2-oxoisovalerate dehydrogenase E1 component subunit alpha: bckdha; 2-oxoisovalerate dehydrogenase E1 component subunit beta: bckdhb.
* (S)-3-Methyl-2-oxopentanoic acid <=> [Dihydrolipoyllysine-residue (2-methylpropanoyl)transferase] S-(2-methylbutanoyl)dihydrolipoyllysine. (S)-3-Methyl-2-oxopentanoic acid + Enzyme N6-(lipoyl)lysine <=> [Dihydrolipoyllysine-residue (2-methylpropanoyl)transferase] S-(2-methylbutanoyl)dihydrolipoyllysine + CO2 (R04225, EC 1.2.4.4). Catalysed by 2-oxoisovalerate dehydrogenase E1 component subunit alpha: bckdha; 2-oxoisovalerate dehydrogenase E1 component subunit beta: bckdhb.
* (S)-2-Methylbutanoyl-CoA <=> [Dihydrolipoyllysine-residue (2-methylpropanoyl)transferase] S-(2-methylbutanoyl)dihydrolipoyllysine. (S)-2-Methylbutanoyl-CoA + Enzyme N6-(dihydrolipoyl)lysine <=> CoA + [Dihydrolipoyllysine-residue (2-methylpropanoyl)transferase] S-(2-methylbutanoyl)dihydrolipoyllysine (R03174, EC 2.3.1.168). Catalysed by 2-oxoisovalerate dehydrogenase E2 component (dihydrolipoyl transacylase): dbt.
* alpha-D-Glucose <=> D-Fructose (R00878, EC 5.3.1.5). Catalysed by xylose isomerase: 130532589.
* D-Fructose <=> D-Fructose 6-phosphate. ATP + D-Fructose <=> ADP + D-Fructose 6-phosphate (R00760, EC 2.7.1.1). Catalysed by hexokinase: 130515452, 130515462, hk2, 130527405, 130537405.
* D-Fructose <=> D-Fructose 1-phosphate. ATP + D-Fructose <=> ADP + D-Fructose 1-phosphate (R00866, EC 2.7.1.3). Catalysed by ketohexokinase: khk (130524867).
* D-Fructose 1-phosphate <=> Glycerone phosphate. D-Fructose 1-phosphate <=> Glycerone phosphate + D-Glyceraldehyde (R02568, EC 4.1.2.13). Catalysed by fructose-bisphosphate aldolase, class I: aldoab, aldob, aldoca, aldocb.
* alpha-D-Glucose <=> beta-D-Glucose (R01602, EC 5.1.3.3). Catalysed by aldose 1-epimerase: galm.
* beta-D-Glucose <=> beta-D-Glucose 6-phosphate. ATP + beta-D-Glucose <=> ADP + beta-D-Glucose 6-phosphate (R01600, EC 2.7.1.1, 2.7.1.2). Catalysed by hexokinase: 130515452, 130515462, hk2, 130527405, 130537405; glucokinase: gck.
* beta-D-Glucose <=> beta-D-Glucose 6-phosphate. beta-D-Glucose + ADP <=> beta-D-Glucose 6-phosphate + AMP (R09086, EC 2.7.1.147). Catalysed by ADP-dependent glucokinase: adpgk2, adpgk.
* alpha-D-Glucose <=> Dextrin. Dextrin + H2O <=> D-Glucose + Dextrin (R01791, EC 3.2.1.3). Catalysed by maltase-glucoamylase: si (130535462).
* alpha-D-Glucose 6-phosphate <=> alpha-D-Glucose. alpha-D-Glucose 6-phosphate + H2O <=> alpha-D-Glucose + Orthophosphate (R01788, EC 3.1.3.9). Catalysed by glucose-6-phosphatase: g6pc1a.2 (130534781), g6pc1a.1 (130534791), g6pc3 (130539691).
* (Man)1 (Ser/Thr)1 <=> (GlcNAc)1 (Man)1 (Ser/Thr)1. UDP-N-acetyl-D-glucosamine + G13027 <=> UDP + G13026 (R07619, EC 2.4.1.-). Catalysed by beta-1,2-N-acetylglucosaminyltransferase: pomgnt1 (130528274).
* CTP <=> CMP. CTP + H2O <=> CMP + Diphosphate (R00515, EC 3.6.1.9, 3.6.1.-). Catalysed by ectonucleotide pyrophosphatase/phosphodiesterase family member 1/3: enpp1, 130517953; putative bifunctional nucleoside triphosphate pyrophosphatase / methyltransferase: asmtl (130526046).
* CMP <=> Cytidine. CMP + H2O <=> Cytidine + Orthophosphate (R00511, EC 3.1.3.5, 3.1.3.91). Catalysed by 5'-nucleotidase: 130515802, nt5c2l1, nt5c1aa, 130522143, nt5c2b, 130533806, 130535749, 130539742; 5'-nucleotidase: 130513272, 130516190; 7-methylguanosine nucleotidase: 130514614, 130520321, nt5c3a (130532155).
* Cytidine <=> Uridine. Cytidine + H2O <=> Uridine + Ammonia (R01878, EC 3.5.4.5). Catalysed by cytidine deaminase: cdab (130524105).
* Malonate <=> Malonyl-CoA. ATP + Malonate + CoA <=> AMP + Diphosphate + Malonyl-CoA (R12300, EC 6.2.1.76, 6.2.1.-). Catalysed by malonyl-CoA/methylmalonyl-CoA synthetase: acsf3.
* Uracil <=> Pseudouridine 5'-phosphate. Uracil + D-Ribose 5-phosphate <=> Pseudouridine 5'-phosphate + H2O (R01055, EC 4.2.1.70). Catalysed by pseudouridylate synthase / pseudouridine kinase: zgc:136858 (130535768).
* CMP <=> Cytidine. ATP + Cytidine <=> ADP + CMP (R00513, EC 2.7.1.48). Catalysed by uridine kinase: si:ch211-243j20.2 (130516173), uck1 (130517608), uckl1b (130529547), uckl1a (130529925), uck2b (130538405).
* CMP <=> Cytidine. UTP + Cytidine <=> UDP + CMP (R00516). Catalysed by uridine kinase: si:ch211-243j20.2, uck1, uckl1b, uckl1a, uck2b.
* CMP <=> Cytidine. GTP + Cytidine <=> GDP + CMP (R00517, EC 2.7.1.48). Catalysed by uridine kinase: si:ch211-243j20.2, uck1, uckl1b, uckl1a, uck2b.
* CMP <=> Cytidine. dATP + Cytidine <=> dADP + CMP (R01548). Catalysed by uridine kinase: si:ch211-243j20.2, uck1, uckl1b, uckl1a, uck2b.
* CMP <=> Cytidine. dGTP + Cytidine <=> dGDP + CMP (R02091). Catalysed by uridine kinase: si:ch211-243j20.2, uck1, uckl1b, uckl1a, uck2b.
* CMP <=> Cytidine. dCTP + Cytidine <=> dCDP + CMP (R02371). Catalysed by uridine kinase: si:ch211-243j20.2, uck1, uckl1b, uckl1a, uck2b.
* CMP <=> Cytidine. dUTP + Cytidine <=> dUDP + CMP (R02372). Catalysed by uridine kinase: si:ch211-243j20.2, uck1, uckl1b, uckl1a, uck2b.
* CTP <=> CDP. CTP + H2O <=> CDP + Orthophosphate (R00569, EC 3.6.1.5). Catalysed by apyrase: 130520111, entpd3.
* CDP <=> CMP. ATP + CMP <=> ADP + CDP (R00512, EC 2.7.4.14). Catalysed by UMP-CMP kinase: cmpk1; UMP-CMP kinase 2, mitochondrial: cmpk2.
* CDP <=> CMP. CDP + H2O <=> CMP + Orthophosphate (R00514, EC 3.6.1.5). Catalysed by apyrase: 130520111, entpd3.
* dCTP <=> dCMP. dCTP + H2O <=> dCMP + Diphosphate (R01668, EC 3.6.1.12). Catalysed by dCTP diphosphatase: dctpp1 (130527708).
* UTP <=> UDP. UTP + H2O <=> UDP + Orthophosphate (R00159, EC 3.6.1.5). Catalysed by apyrase: 130520111, entpd3.
* dUDP <=> dUMP. ATP + dUMP <=> ADP + dUDP (R02098, EC 2.7.4.9). Catalysed by dTMP kinase: dtymk.
* dUMP <=> dCMP. dCMP + H2O <=> dUMP + Ammonia (R01663, EC 3.5.4.12). Catalysed by dCMP deaminase: dctd (130526711).
* L-Lysine + Biotin <=> Biocytin. Biocytin + H2O <=> Biotin + L-Lysine (R01077, EC 3.5.1.12). Catalysed by biotinidase: btd (130518580).
* D-Proline <=> 1-Pyrroline-2-carboxylate. D-Proline + Oxygen <=> 1-Pyrroline-2-carboxylate + Hydrogen peroxide (R02894, EC 1.4.3.3). Catalysed by D-amino-acid oxidase: 130525625.
* Cadaverine <=> 5-Aminopentanal. Cadaverine + H2O + Oxygen <=> 5-Aminopentanal + Ammonia + Hydrogen peroxide (R06740, EC 1.4.3.21). Catalysed by primary-amine oxidase: aoc2 (130514696).
* (S)-2,3,4,5-Tetrahydropyridine-2-carboxylate <=> L-Pipecolate. L-Pipecolate + Oxygen <=> (S)-2,3,4,5-Tetrahydropyridine-2-carboxylate + Hydrogen peroxide (R02204, EC 1.5.3.7). Catalysed by sarcosine oxidase / L-pipecolate oxidase: pipox.
* D-Serine <=> Pyruvate. D-Serine <=> Pyruvate + Ammonia (R00221, EC 4.3.1.18). Catalysed by D-serine ammonia-lyase: zgc:162816 (130539326).
* L-Serine <=> Dehydroalanine. L-Serine <=> Dehydroalanine + H2O (R00590, EC 4.3.1.17). Catalysed by L-serine/L-threonine ammonia-lyase: sdsl.
* L-Serine <=> L-Cysteine. L-Serine + Hydrogen sulfide <=> L-Cysteine + H2O (R00891, EC 4.2.1.22). Catalysed by cystathionine beta-synthase: cbsb, cbsa.
* L-Serine <=> 5,10-Methylenetetrahydromethanopterin. L-Serine + 5,6,7,8-Tetrahydromethanopterin <=> 5,10-Methylenetetrahydromethanopterin + Glycine + H2O (R09099, EC 2.1.2.1). Catalysed by glycine hydroxymethyltransferase: shmt1, shmt2, 130530175.
* Chitin <=> N-Acetyl-D-glucosamine. Chitin + H2O <=> N-Acetyl-D-glucosamine + Chitin (R01206, EC 3.2.1.14). Catalysed by chitinase: 130524728, 130529655, 130529657.
* Chitin <=> Chitobiose. Chitin + H2O <=> Chitobiose + Chitin (R02334, EC 3.2.1.14). Catalysed by chitinase: 130524728, 130529655, 130529657.
* Chitobiose <=> N-Acetyl-D-glucosamine. Chitobiose + H2O <=> 2 N-Acetyl-D-glucosamine (R00022, EC 3.2.1.52). Catalysed by hexosaminidase: hexb.
* Uroporphyrinogen I <=> Coproporphyrinogen I. Uroporphyrinogen I <=> Coproporphyrinogen I + 4 CO2 (R04972, EC 4.1.1.37). Catalysed by uroporphyrinogen decarboxylase: urod.
* Heme <=> Biliverdin. Heme + 3 [Reduced NADPH---hemoprotein reductase] + 3 Oxygen <=> Biliverdin + CO + Fe2+ + 3 [Oxidized NADPH---hemoprotein reductase] + 3 H2O (R00311, EC 1.14.14.18). Catalysed by heme oxygenase 1: hmox1a (130527262); heme oxygenase 2: hmox2b (130514859).

Name of this pathway: Metabolic pathways - Takifugu flavidus (sansaifugu)
KEGG pathway tfs01100
